Enterobacter-Hormaechei (paromita98/RECONSTRUCTION-OF-GENOME-SCALE-METABOLIC-MODEL): testosterone and androsterone degradation to androstendione
Organism: Enterobacter hormaechei
12 reactions and 2 genes.

reaction | equation | compartment | EC | gene rule | PMID
rxn01336_c0: Testosterone:NAD+ 17-oxidoreductase | NAD + Testosterone <-> H+ + NADH + Androstenedione | cytosol | 1.1.1.51 | NZ_CP035385_1_1507891_1506884 | -
rxn01338_c0: Testosterone:NADP+ 17-oxidoreductase | NADP + Testosterone <-> H+ + NADPH + Androstenedione | cytosol | 1.1.1.51 | NZ_CP035385_1_1507891_1506884 | -
rxn01692_c0: Estradiol-17beta:NAD+ 17-oxidoreductase | NAD + Estradiol <-> H+ + NADH + Estrone | cytosol | 1.1.1.51 | NZ_CP035385_1_1507891_1506884 | -
rxn01693_c0: Estradiol-17beta:NADP+ 17-oxidoreductase | NADP + Estradiol <-> H+ + NADPH + Estrone | cytosol | 1.1.1.51 | NZ_CP035385_1_1507891_1506884 | -
rxn01793_c0: Androsterone:NAD+ oxidoreductase | NAD + Androsterone <-> H+ + NADH + Androstanedione | cytosol | 1.1.1.213 | NZ_CP035385_1_854100_854900 | -
rxn01794_c0: Androsterone:NADP+ oxidoreductase | NADP + Androsterone <-> H+ + NADPH + Androstanedione | cytosol | 1.1.1.213 | NZ_CP035385_1_854100_854900 | -
rxn02446_c0: Androst-5-ene-3beta,17beta-diol:NAD+ oxidoreductase | NAD + Androstenediol <-> H+ + NADH + DHA | cytosol | 1.1.1.51 | NZ_CP035385_1_1507891_1506884 | -
rxn02447_c0: Androst-5-ene-3beta,17beta-diol:NADP+ oxidoreductase | NADP + Androstenediol <-> H+ + NADPH + DHA | cytosol | 1.1.1.51 | NZ_CP035385_1_1507891_1506884 | -
rxn03292_c0: 3alpha,7alpha-Dihydroxy-5beta-cholestane:NAD+ oxidoreductase (B-specific) | NAD + 5beta-Cholestane-3alpha,7alpha-diol <-> H+ + NADH + 7alpha-Hydroxy-5beta-cholestan-3-one | cytosol | 1.1.1.213 | NZ_CP035385_1_854100_854900 | -
rxn03293_c0: 3alpha,7alpha-Dihydroxy-5beta-cholestane:NADP+ oxidoreductase (B-specific) | NADP + 5beta-Cholestane-3alpha,7alpha-diol <-> H+ + NADPH + 7alpha-Hydroxy-5beta-cholestan-3-one | cytosol | 1.1.1.213 | NZ_CP035385_1_854100_854900 | -
rxn03295_c0: 3alpha,7alpha,12alpha-Trihydroxy-5beta-cholestane:NAD+ oxidoreductase (B-specific) | NAD + 3alpha,7alpha,12alpha-Trihydroxycoprostane <-> H+ + NADH + 7alpha,12alpha-Dihydroxy-5beta-cholestan-3-one | cytosol | 1.1.1.213 | NZ_CP035385_1_854100_854900 | -
rxn03296_c0: 3alpha,7alpha,12alpha-Trihydroxy-5beta-cholestane:NADP+ oxidoreductase (B-specific) | NADP + 3alpha,7alpha,12alpha-Trihydroxycoprostane <-> H+ + NADPH + 7alpha,12alpha-Dihydroxy-5beta-cholestan-3-one | cytosol | 1.1.1.213 | NZ_CP035385_1_854100_854900 | -

Genes: NZ_CP035385_1_1507891_1506884, NZ_CP035385_1_854100_854900